One subsystem of AGORA2 Enterococcus faecalis CH116, a genome-scale metabolic model of Enterococcus faecalis CH116, version 2.01: 5 reactions and 6 genes.

1. 3-Hydroxy-L-Tyrosine Carboxy-Lyase, EC 4.1.1.28
   L-dopa + H+ => CO2 + Dopamine  (cytosol)
   Genes: 1158660.3.659.peg

2. prephenate dehydrogenase, EC 1.3.1.12
   NAD+ + Prephenate => 3-(4-hydroxyphenyl)pyruvate + CO2 + NADH  (cytosol)
   Genes: 1158660.3.1493_15.peg

3. Tyrosine Transaminase, EC 2.6.1.1, 2.6.1.5, 2.6.1.57, 2.6.1.9
   2-Oxoglutarate + L-tyrosine <=> 3-(4-hydroxyphenyl)pyruvate + L-glutamate  (cytosol)
   Genes: 1158660.3.160_21.peg or 1158660.3.2088_21.peg or 1158660.3.904_21.peg

4. PrephenateNADP+ oxidoreductase(decarboxylating), EC 1.3.1.13
   NADP+ + Prephenate => 3-(4-hydroxyphenyl)pyruvate + CO2 + NADPH  (cytosol)
   Genes: UMC_RS11360

5. L-Tyrosine Carboxy-Lyase, EC 4.1.1.25, 4.1.1.28
   H+ + L-tyrosine => CO2 + Tyramine  (cytosol)
   Genes: 1158660.3.659.peg

Subsystem: Tyrosine metabolism